One subsystem of . (ModelSEED/MicrobiomeNotebooks), a genome-scale metabolic model of Bacteroides caccae ATCC 43185: 9 reactions and 10 genes.
The model file names no subsystems; reactions are grouped by the subsystem or pathway that their identifiers have in BiGG, VMH, KEGG or MetaCyc, so a group may be only a fragment of its pathway.

1. (S)-methylmalonyl-CoA carboxy-lyase (propanoyl-CoA-forming), EC 4.1.1.41, 4.1.1.94, 7.2.4.3
   H+ + D-methylmalonyl-CoA → CO2 + Propionyl-CoA  (cytosol)
   Genes: (BGJBIG_08505 or BGJBIG_16840) and BGJBIG_16825

2. propanoyl-CoA:phosphate propanoyltransferase, EC 2.3.1.-, 2.3.1.222, 2.3.1.8
   Phosphate + Propionyl-CoA ⇌ CoA + Propionyl phosphate  (cytosol)
   Genes: BGJBIG_05410

3. propanoyl-CoA:formate C-propanoyltransferase, EC 2.3.1.-, 2.3.1.54
   Formate + Propionyl-CoA → CoA + 2-Oxobutyrate  (cytosol)

4. 2-oxobutanoate:ferredoxin 2-oxidoreductase (CoA-propanoylating), EC 1.2.7.1, 1.2.7.2
   CoA + 2-Oxobutyrate + 2 Oxidizedferredoxin → CO2 + H+ + Propionyl-CoA + 2 Reducedferredoxin  (cytosol)
   Genes: BGJBIG_16990

5. glycerone-phosphate phosphate-lyase (methylglyoxal-forming), EC 4.2.3.3
   Glycerone-phosphate → Phosphate + 2-Oxopropanal  (cytosol)
   Genes: BGJBIG_00030

6. aldose reductase (methylglyoxal), EC 1.1.1.-
   NADPH + H+ + 2-Oxopropanal ⇌ NADP + Acetol  (cytosol)
   Genes: BGJBIG_14530

7. Propionyladenylate:CoA propionyltransferase, EC 6.2.1.1, 6.2.1.17
   CoA + Propionyladenylate → AMP + H+ + Propionyl-CoA  (cytosol)
   Genes: BGJBIG_05730

8. Propane-1,2-diol:NAD+ oxidoreductase, EC 1.1.1.77
   NAD + 1,2-Propanediol ⇌ NADH + H+ + L-Lactaldehyde  (cytosol)
   Genes: BGJBIG_05795

9. Propane-1,3-diol:NAD+ 1-oxidoreductase, EC 1.1.1.1, 1.1.1.202
   NADH + H+ + Propanal ⇌ NAD + Optal  (cytosol)
   Genes: BGJBIG_08840 or BGJBIG_14530

Subsystem: Propanoate metabolism